Chloroalkane and chloroalkene degradation in Streptococcus pyogenes Alab49
Subsystem of 487215.4 (emmamglass/Bacterial_Pathogens_GENRE_Database), a genome-scale metabolic model of Streptococcus pyogenes Alab49. It holds 7 reactions and 5 genes.
The model file names no subsystems; reactions are grouped by the subsystem or pathway that their identifiers have in BiGG, VMH, KEGG or MetaCyc, so a group may be only a fragment of its pathway.
Identifiers like sult:FA592_00015 are KEGG genes, often of other species, which seem to stand in for this genome's matching genes.

reaction | equation | compartment | EC | gene rule | PMID
rxn03790_c: rxn03790 | PCE + H+ <=> TCE + Cl- | cytosol | 1.97.1.8 | sult:FA592_00015 | -
rxn03792_c: rxn03792 | H+ + TCE <=> cis-1,2-Dichloroethene + Cl- | cytosol | 1.97.1.8 | sult:FA592_00015 | -
rxn03791_c: rxn03791 | H+ + TCE <=> trans-1,2-Dichloroethene + Cl- | cytosol | 1.97.1.8 | sult:FA592_00015 | -
rxn03669_c: cis-1,3-Dichloropropene chlorohydrolase | cis-1,3-Dichloropropene + H2O <=> H+ + Cl- + cis-3-Chloro-2-propene-1-ol | cytosol | 3.8.1.5 | dia:Dtpsy_1592 | -
rxn03596_c: 1,2-Dichloroethane halidohydrolase | Dutch liquid + H2O <=> 2-Chloroethanol + H+ + Cl- | cytosol | 3.8.1.5 | dia:Dtpsy_1592 | -
rxn03668_c: trans-1,3-Dichloropropene chlorohydrolase | trans-1,3-Dichloropropene + H2O <=> trans-3-Chloro-2-propene-1-ol + H+ + Cl- | cytosol | 3.8.1.5 | dia:Dtpsy_1592 | -
rxn14089_c: cis-3-Chloro-2-propene-1-ol:NAD+ oxidoreductase | cis-3-Chloro-2-propene-1-ol + NAD <=> cis-3-Chloroallyl aldehyde + NADH + H+ | cytosol | 1.1.1.1 | spg:SpyM3_0037 or std:SPPN_10495 or stz:SPYALAB49_000069 | -